One subsystem of Parageobacillus_toebii_MAG_01__testmultiplegenomes_RAST_fbamodel_SEED_model (TheMEMOLab/SalmonMicrobialGenomeAtlas_SMGA), a genome-scale metabolic model of Parageobacillus toebii: 4 reactions and 5 genes.
The model file names no subsystems; reactions are grouped by the subsystem or pathway that their identifiers have in BiGG, VMH, KEGG or MetaCyc, so a group may be only a fragment of its pathway.

1. UDP N acetyl D glucosamine N acetyl alpha D muramyloyl L Ala gamma D Glu L Lys D Ala D Ala diphosphoundecaprenol 4 beta N acetylglucosaminlytransferase, EC 2.4.1.227
   UDP-N-acetylglucosamine + MurAc(oyl-L-Ala-D-gamma-Glu-L-Lys-D-Ala-D-Ala)-diphospho- undecaprenol ⇌ UDP + Undecaprenyl-diphospho-N-acetylmuramoyl-(N-acetylglucosamine)-L-alanyl-gamma-D-glutamyl-L-lysyl-D-alanyl-D-alanine  (cytosol_0)
   Genes: Parageobacillus_toebii_MAG_01__testmultiplegenomes.RAST.CDS.30 or Parageobacillus_toebii_MAG_01__testmultiplegenomes.RAST.CDS.297

2. Undecaprenyl-diphosphate phosphohydrolase, EC 3.6.1.27
   H2O + Bactoprenyl diphosphate → Phosphate + 2 H+ + Undecaprenylphosphate  (cytosol_0)
   Genes: Parageobacillus_toebii_MAG_01__testmultiplegenomes.RAST.CDS.762 or Parageobacillus_toebii_MAG_01__testmultiplegenomes.RAST.CDS.605 or Parageobacillus_toebii_MAG_01__testmultiplegenomes.RAST.CDS.1988

3. UDP N acetylmuramoyl L alanyl gamma D glutamyl meso 2 6 diaminopimeloyl D alanyl D alanine undecaprenyl phosphate phospho N acetylmuramoyl pentapeptide transferase, EC 2.7.8.13
   UDP-N-acetylmuramoyl-L-alanyl-D-glutamyl-6-carboxy-L-lysyl-D-alanyl- D-alanine + Undecaprenylphosphate → UMP + Undecaprenyl-diphospho-N-acetylmuramoyl-L-alanyl-D-glutamyl-meso-2-6-diaminopimeloyl-D-alanyl-D-alanine  (cytosol_0)
   Genes: unknown gene

4. UDP N acetyl D glucosamine undecaprenyl diphospho N acetylmuramoyl L alanyl gamma D glutamyl meso 2 6 diaminopimeloyl D alanyl D alanine 4 beta N acetylglucosaminlytransferase, EC 2.4.1.227
   UDP-N-acetylglucosamine + Undecaprenyl-diphospho-N-acetylmuramoyl-L-alanyl-D-glutamyl-meso-2-6-diaminopimeloyl-D-alanyl-D-alanine ⇌ UDP + Undecaprenyl-diphospho-N-acetylmuramoyl--N-acetylglucosamine-L-ala-D-glu-meso-2-6-diaminopimeloyl-D-ala-D-ala  (cytosol_0)
   Genes: Parageobacillus_toebii_MAG_01__testmultiplegenomes.RAST.CDS.30 or Parageobacillus_toebii_MAG_01__testmultiplegenomes.RAST.CDS.297

Genes: Parageobacillus_toebii_MAG_01__testmultiplegenomes.RAST.CDS.30, Parageobacillus_toebii_MAG_01__testmultiplegenomes.RAST.CDS.297, Parageobacillus_toebii_MAG_01__testmultiplegenomes.RAST.CDS.762, Parageobacillus_toebii_MAG_01__testmultiplegenomes.RAST.CDS.605, Parageobacillus_toebii_MAG_01__testmultiplegenomes.RAST.CDS.1988

Subsystem: Peptidoglycan biosynthesis